One subsystem of Path2Models BMID000000141246, a genome-scale metabolic model of Plasmodium falciparum (isolate HB3): 5 reactions and 5 genes.
The model assigns no subsystems; reactions are grouped by the KEGG pathway of their KEGG reaction, so a group may be only a fragment of its pathway. Arrows are two-way because the pipeline did not curate directions.

1. L-Glutamate:ammonia ligase (ADP-forming), EC 6.3.1.2
   H(+) + L-glutamine zwitterion + ADP + phosphate ⇌ NH4(+) + ATP + L-glutamate  (intracellular)
   Genes: PFHG_01353

2. L-Glutamate:NADP+ oxidoreductase (transaminating), EC 1.4.1.13
   H(+) + 2-oxoglutarate + L-glutamine zwitterion + NADPH ⇌ NADP(+) + 2 L-glutamate  (intracellular)
   Genes: PFHG_00264 or PFHG_00498 or PFHG_02330 or PFHG_03316

3. L-glutamate:NAD+ oxidoreductase (transaminating), EC 1.4.1.14
   H(+) + NADH(2-) + 2-oxoglutarate + L-glutamine zwitterion ⇌ NAD(+) + 2 L-glutamate  (intracellular)
   Genes: PFHG_00264 or PFHG_00498 or PFHG_02330 or PFHG_03316

4. L-glutamate:NAD+ oxidoreductase (deaminating), EC 1.4.1.2, 1.4.1.3, 1.4.1.4
   H2O + NAD(+) + L-glutamate ⇌ H(+) + NADH(2-) + NH4(+) + 2-oxoglutarate  (intracellular)
   Genes: PFHG_02330 or PFHG_00498 or PFHG_03316 or PFHG_00264

5. L-Glutamate:NADP+ oxidoreductase (deaminating), EC 1.4.1.13, 1.4.1.2, 1.4.1.3, 1.4.1.4
   H2O + NADP(+) + L-glutamate ⇌ H(+) + NH4(+) + 2-oxoglutarate + NADPH  (intracellular)
   Genes: PFHG_00498 or PFHG_03316 or PFHG_00264 or PFHG_02330

Subsystem: Nitrogen metabolism